I49 (AGStecher/OMM12-Resource): ketogenesis
Organism: Limosilactobacillus reuteri
3 reactions and 2 genes.

- 2 Acetyl-CoA <=> CoA + Acetoacetyl-CoA in the cytosol. Acetyl-CoA:acetyl-CoA C-acetyltransferase (EC 2.3.1.16, 2.3.1.9), encoded by QQR15524_1.
- H2O + Acetyl-CoA + Acetoacetyl-CoA => H+ + CoA + HMG-CoA in the cytosol. acetyl-CoA:acetoacetyl-CoA C-acetyltransferase (thioester-hydrolysing, carboxymethyl-forming) (EC 2.3.3.10, 4.1.3.5), encoded by QQR14931_1.
- Acetyl-CoA + Butyryl-CoA <=> CoA + 3-Oxohexanoyl-CoA in the cytosol. butanoyl-CoA:acetyl-CoA C-butanoyltransferase (EC 2.3.1.9, 2.3.1.16), encoded by QQR15524_1.

Genes: QQR15524_1, QQR14931_1